AGORA2 Escherichia coli P0305260 6: Lysine metabolism
Organism: Escherichia coli P0305260 6
15 reactions and 12 genes.

- L-Aspartate 4-semialdehyde + Pyruvate <=> 4-hydroxy-tetrahydrodipicolinate + H2O + H+ in the cytosol. 4-hydroxy-tetrahydrodipicolinate synthase, encoded by 1116080.3.2577.peg.
- 4-hydroxy-tetrahydrodipicolinate + H+ + NADH <=> H2O + NAD+ + 2,3,4,5-Tetrahydrodipicolinate in the cytosol. 4-hydroxy-tetrahydrodipicolinate reductase, encoded by 1116080.3.14.peg.
- H2O + Succinyl-CoA + 2,3,4,5-Tetrahydrodipicolinate => CoA + N-Succinyl-2-L-amino-6-oxoheptanedioate in the cytosol. tetrahydrodipicolinate succinylase (EC 2.3.1.117), encoded by 1116080.3.154.peg.
- 2-Oxoglutarate + N-Succinyl-LL-2,6-diaminoheptanedioate <=> L-glutamate + N-Succinyl-2-L-amino-6-oxoheptanedioate in the cytosol. succinyldiaminopimelate transaminase (EC 2.6.1.17), encoded by 1116080.3.3496_8.peg.
- 5-Aminopentanoate + 2-Oxoglutarate <=> L-glutamate + 5-Oxopentanoate in the cytosol. 5-aminopentanoate:2-oxoglutarate aminotransferase (EC 2.6.1.48), no gene assigned.
- H2O + NAD+ + 5-Oxopentanoate <=> Glutarate + 2 H+ + NADH in the cytosol. glutarate-semialdehyde:NAD+ oxidoreductase (EC 1.2.1.20), no gene assigned.
- ATP + CoA + Glutarate => ADP + glutaryl-CoA(5-) + phosphate in the cytosol. glutaryl-CoA synthetase (EC 6.2.1.6), no gene assigned.
- H2O + N6-Acetyl-LL-2,6-diaminoheptanedioate <=> LL-2,6-Diaminoheptanedioate + Acetate in the cytosol. N-acetyl-L,L-diaminopimelate deacetylase (EC 3.5.1.47), encoded by 1116080.3.3999_17.peg.
- LL-2,6-Diaminoheptanedioate <=> meso-2,6-Diaminoheptanedioate in the cytosol. diaminopimelate epimerase (EC 5.1.1.7), encoded by ECP03052606_RS20400.
- meso-2,6-Diaminoheptanedioate + H+ => CO2 + L-lysine in the cytosol. diaminopimelate decarboxylase (EC 4.1.1.20), encoded by 1116080.3.2257_21.peg or 1116080.3.4014_22.peg.
- L-lysine <=> (3S)-3,6-Diaminohexanoate in the cytosol. Lysine 2,3-aminomutase (EC 5.4.3.2), encoded by ECP03052606_RS22205.
- H+ + L-lysine => 1,5-Diaminopentane + CO2 in the cytosol. lysine decarboxylase (EC 4.1.1.18), encoded by ECP03052606_RS22130 or ECP03052606_RS00875.
- 1,5-Diaminopentane + 2-Oxoglutarate => L-glutamate + H2O + H+ + Piperideine in the cytosol. Cadaverine aminotranferase, no gene assigned.
- 2 H2O + NAD+ + Piperideine => 5-Aminopentanoate + H+ + NADH in the cytosol. Piperideine dehydrogenase (EC 1.5.1), no gene assigned.
- H2O + N-Succinyl-LL-2,6-diaminoheptanedioate => LL-2,6-Diaminoheptanedioate + Succinate in the cytosol. succinyl-diaminopimelate desuccinylase (EC 3.5.1.18), encoded by 1116080.3.2570.peg.

Genes: 1116080.3.14.peg, 1116080.3.2577.peg, 1116080.3.3999_17.peg, 1116080.3.2257_21.peg, 1116080.3.4014_22.peg, ECP03052606_RS20400, ECP03052606_RS22205, ECP03052606_RS22130, ECP03052606_RS00875, 1116080.3.2570.peg, 1116080.3.3496_8.peg, 1116080.3.154.peg